A KEGG organism pathway
Organism: Lysinibacillus sp. RS11 (Prokaryotes > Bacteria > Bacilli > Lysinibacillus)
Projected from a reference pathway through KEGG orthologs, so not all of it need apply to this organism.
Only part of this genome's gene assignments is listed here.

Reactions:
* L-Tyrosine => L-Tyrosyl-tRNA(Tyr). ATP + L-Tyrosine + tRNA(Tyr) <=> AMP + Diphosphate + L-Tyrosyl-tRNA(Tyr) (R02918, EC 6.1.1.1). Catalysed by tyrosyl-tRNA synthetase: tyrS (AB9L17_19020).
* L-Arginine => L-Arginyl-tRNA(Arg). ATP + L-Arginine + tRNA(Arg) <=> AMP + Diphosphate + L-Arginyl-tRNA(Arg) (R03646, EC 6.1.1.19). Catalysed by arginyl-tRNA synthetase: argS (AB9L17_02905), argS (AB9L17_12155).
* L-Asparagine => L-Asparaginyl-tRNA(Asn). ATP + L-Asparagine + tRNA(Asn) <=> AMP + Diphosphate + L-Asparaginyl-tRNA(Asn) (R03648, EC 6.1.1.22). Catalysed by asparaginyl-tRNA synthetase: asnS (AB9L17_07875).
* L-Asparaginyl-tRNA(Asn) => L-Aspartyl-tRNA(Asn). L-Asparaginyl-tRNA(Asn) + L-Glutamate + Orthophosphate + ADP <=> L-Aspartyl-tRNA(Asn) + L-Glutamine + ATP + H2O (R04212, EC 6.3.5.6). Catalysed by aspartyl-tRNA(Asn)/glutamyl-tRNA(Gln) amidotransferase subunit B: gatB (AB9L17_21930); aspartyl-tRNA(Asn)/glutamyl-tRNA(Gln) amidotransferase subunit C: gatC (AB9L17_21940).
* L-Cysteine => L-Cysteinyl-tRNA(Cys). ATP + L-Cysteine + tRNA(Cys) <=> AMP + Diphosphate + L-Cysteinyl-tRNA(Cys) (R03650, EC 6.1.1.16). Catalysed by cysteinyl-tRNA synthetase: cysS (AB9L17_24450).
* L-Glutamate => L-Glutamyl-tRNA(Gln). ATP + L-Glutamate + tRNA(Gln) <=> AMP + Diphosphate + L-Glutamyl-tRNA(Gln) (R03651, EC 6.1.1.24). Catalysed by nondiscriminating glutamyl-tRNA synthetase: gltX (AB9L17_24460).
* Glutaminyl-tRNA => L-Glutamyl-tRNA(Gln). Glutaminyl-tRNA + L-Glutamate + Orthophosphate + ADP <=> L-Glutamyl-tRNA(Gln) + L-Glutamine + ATP + H2O (R03905, EC 6.3.5.7). Catalysed by aspartyl-tRNA(Asn)/glutamyl-tRNA(Gln) amidotransferase subunit B: gatB; aspartyl-tRNA(Asn)/glutamyl-tRNA(Gln) amidotransferase subunit C: gatC.
* L-Isoleucine => L-Isoleucyl-tRNA(Ile). ATP + L-Isoleucine + tRNA(Ile) <=> AMP + Diphosphate + L-Isoleucyl-tRNA(Ile) (R03656, EC 6.1.1.5). Catalysed by isoleucyl-tRNA synthetase: ileS (AB9L17_05150), ileS (AB9L17_12965).
* L-Leucine => L-Leucyl-tRNA. ATP + L-Leucine + tRNA(Leu) <=> AMP + Diphosphate + L-Leucyl-tRNA (R03657, EC 6.1.1.4). Catalysed by leucyl-tRNA synthetase: leuS (AB9L17_19235).
* L-Lysine => L-Lysyl-tRNA. ATP + L-Lysine + tRNA(Lys) <=> AMP + Diphosphate + L-Lysyl-tRNA (R03658, EC 6.1.1.6). Catalysed by lysyl-tRNA synthetase, class II: lysS (AB9L17_00600).
* L-Methionyl-tRNA + 10-Formyltetrahydrofolate <=> Tetrahydrofolate + N-Formylmethionyl-tRNA (R03940, EC 2.1.2.9). Catalysed by methionyl-tRNA formyltransferase: fmt (AB9L17_05375).
* L-Phenylalanine => L-Phenylalanyl-tRNA(Phe). ATP + L-Phenylalanine + tRNA(Phe) <=> AMP + Diphosphate + L-Phenylalanyl-tRNA(Phe) (R03660, EC 6.1.1.20). Catalysed by phenylalanyl-tRNA synthetase alpha chain: pheS (AB9L17_18500); phenylalanyl-tRNA synthetase beta chain: pheT (AB9L17_18495).
* L-Serine => L-Seryl-tRNA(Ser). ATP + L-Serine + tRNA(Ser) <=> AMP + Diphosphate + L-Seryl-tRNA(Ser) (R03662, EC 6.1.1.11). Catalysed by seryl-tRNA synthetase: serS (AB9L17_00170), serS (AB9L17_10715).
* L-Threonine => L-Threonyl-tRNA(Thr). ATP + L-Threonine + tRNA(Thr) <=> AMP + Diphosphate + L-Threonyl-tRNA(Thr) (R03663, EC 6.1.1.3). Catalysed by threonyl-tRNA synthetase: thrS (AB9L17_11465), thrS (AB9L17_18630).
* L-Tryptophan => L-Tryptophanyl-tRNA(Trp). ATP + L-Tryptophan + tRNA(Trp) <=> AMP + Diphosphate + L-Tryptophanyl-tRNA(Trp) (R03664, EC 6.1.1.2). Catalysed by tryptophanyl-tRNA synthetase: trpS (AB9L17_03940).
* L-Aspartate => L-Aspartyl-tRNA(Asp). tRNA(Asp) + L-Aspartate + ATP <=> L-Aspartyl-tRNA(Asp) + Diphosphate + AMP (R05577, EC 6.1.1.12). Catalysed by aspartyl-tRNA synthetase: aspS (AB9L17_17445).
* L-Glutamate => L-Glutamyl-tRNA(Glu). tRNA(Glu) + L-Glutamate + ATP <=> L-Glutamyl-tRNA(Glu) + Diphosphate + AMP (R05578, EC 6.1.1.24). Catalysed by nondiscriminating glutamyl-tRNA synthetase: gltX.
* L-Serine => L-Seryl-tRNA(Sec). ATP + L-Serine + tRNA(Sec) <=> AMP + Diphosphate + L-Seryl-tRNA(Sec) (R08218, EC 6.1.1.11). Catalysed by seryl-tRNA synthetase: serS.

Other genes on the map:
* AB9L17_19465: tRNA-Asp [K14221]
* AB9L17_21380: tRNA-Asp [K14221]
* AB9L17_21360: tRNA-Trp [K14235]
* AB9L17_21365: tRNA-Tyr [K14236]

Name of this pathway: Aminoacyl-tRNA biosynthesis - Lysinibacillus sp. RS11
KEGG pathway lyr00970
Class: Genetic Information Processing > Translation
